SRR9274778.asm1 (Gibbons-Lab/2021_microbiome_course_data): Inositol phosphate metabolism
Organism: an organism or community that the file does not name
3 reactions and 3 genes.
The model file names no subsystems; reactions are grouped by the subsystem or pathway that their identifiers have in BiGG, VMH, KEGG or MetaCyc, so a group may be only a fragment of its pathway.

1. Myo Inositol 1 phosphate synthase, EC 5.5.1.4
   D-Glucose 6-phosphate → 1D-myo-Inositol 1-phosphate  (cytosol)
   Genes: k141_83_24
   MetaNetX MNXR101571

2. 1D-myo-inositol-3-phosphate lyase (isomerizing), EC 5.5.1.4
   D-Glucose 6-phosphate ⇌ 1D-myo-Inositol 3-phosphate  (cytosol)
   Genes: k141_83_24
   Rhea 10716, 10717; KEGG R07324; MetaNetX MNXR101575

3. 1D-myo-Inositol 3-phosphate phosphohydrolase, EC 3.1.3.25
   H2O + 1D-myo-Inositol 3-phosphate → Myo-Inositol + Phosphate  (cytosol)
   Genes: k141_27_94 or k141_79_140
   Rhea 30739, 30740; KEGG R01187; MetaNetX MNXR101574